Organism: Saccharomyces cerevisiae
Category: Metabolic

## Description
The biosynthesis of cardiolipin (CL) begins in the endoplasmic reticulum. Glycerone phosphate interacts with an NADPH resulting in the release of NADP and glycerol 3-phosphate. Glycerol 3-phosphate reacts with glycerol-3-phosphate O-acyltransferase resulting in the release of 1-acyl-sn-glycerol 3-phosphate (lysophosphatidic acid or LysoPA). The resulting compound reacts with an acyl-CoA via lysophosphatidate acyltransferase, resulting in the release of a phosphatidic acid (PA or 1,2-diacyl-sn-glycerol 3-phosphate). Phosphatidic acid is transported to the mitochondrial outer membrane. Once in, it gets transported into the mitochondrial inner membrane. The phosphatidic acid reacts with cytidine triphosphate through a phosphatidate cytidyltransferase resulting in the release of a CDP-diacylglycerol (CDP-DG). The resulting compound reacts with a glycerol 3-phosphate through a CDP-diacylglycerol-glycerol-3-phosphate 3-phosphatidyltransferase resulting in the release of cytidine monophosphate and phosphatidylglycerophosphate (PGP). PGP reacts with phosphatidylglycerophosphatase GEP4 resulting in the release of phosphatidylglycerol (PG). PG reacts with a CDP-DG through a cardiolipin synthase resulting in the release of CL and cytidine monophosphate. Cardiolipin remodelling begins with the removal of an acyl chain to form 1-monolysocardiolipin (1-MLCL) via the lipase Cld1p. This is followed by the enzyme Taz1p transferring an acyl chain from a phospholipid (e.g. phosphatidylcholine) to reform cardiolipin.

## Reactions and transport
1. Hydrogen Ion + Glycerone phosphate + NADPH => NADP + Glycerol 3-phosphate
2. (2E)-Hexadecenoyl-CoA + Glycerol 3-phosphate => Coenzyme A + 1-palmitoylglycerol 3-phosphate; enzyme: Glycerol-3-phosphate O-acyltransferase (GPT2, SCT1)
3. Palmityl-CoA + 1-palmitoylglycerol 3-phosphate => Coenzyme A + PA(10:0/14:1(9Z)); enzyme: oleoyl-CoA: lysophosphatidate acyltransferase (LOA1, ALE1, TGL4, SLC1, TGL5)
4. Transport: PA(10:0/14:1(9Z)) [Endoplasmic Reticulum] => PA(10:0/14:1(9Z)) [Mitochondrial Outer Membrane]; transporter: ERMES COMPLEX (MMM1, MDM12, MDM10, MDM34)
5. Transport: PA(10:0/14:1(9Z)) [Mitochondrial Outer Membrane] => PA(10:0/14:1(9Z)) [Inner Membrane]; transporter: Ups1/Mdm35p heterodimer (UPS1, MDM35)
6. Cytidine triphosphate + PA(10:0/14:1(9Z)) + Hydrogen Ion => CDP-DG(10:0/14:1(9Z)) + Pyrophosphate; enzyme: Phosphatidate cytidylyltransferase (CDS1, TAM41); EC 2.7.7.41
7. CDP-DG(10:0/14:1(9Z)) + Glycerol 3-phosphate => Cytidine monophosphate + PGP(16:0/16:0) + Hydrogen Ion; enzyme: CDP-diacylglycerol--glycerol-3-phosphate 3-phosphatidyltransferase (PGS1); EC 2.7.8.5
8. Water + PGP(16:0/16:0) => PG(16:0/16:0) + Phosphate; enzyme: Phosphatidylglycerophosphatase GEP4, mitochondrial (GEP4); EC 3.1.3.27
9. CDP-DG(22:0/24:1(11Z)) + PG(16:0/16:0) => Cytidine monophosphate + CL(10:0/14:1(9Z)/22:0/24:1(11Z)) + Hydrogen Ion; enzyme: Cardiolipin synthase (CMP-forming) (CRD1); EC 2.7.8.41
10. CL(10:0/14:1(9Z)/22:0/24:1(11Z)) => CL(10:0/14:1(9Z)/22:0/24:1(11Z)) (the change is not specified)
11. CL(10:0/14:1(9Z)/22:0/24:1(11Z)) => 1-MLCL(0:0/10:0/14:1(9Z)/22:0); enzyme: lipase Cldp1 (CENPK1137D_3078)
12. 1-MLCL(0:0/10:0/14:1(9Z)/22:0) => 2-MLCL(10:0/14:1(9Z)/22:0/0:0)
13. 2-MLCL(10:0/14:1(9Z)/22:0/0:0) => 2-MLCL(10:0/14:1(9Z)/22:0/0:0) (the change is not specified)
14. 2-MLCL(10:0/14:1(9Z)/22:0/0:0) => CL(10:0/14:1(9Z)/22:0/24:1(11Z)); enzyme: transacylase Taz1p (CENPK1137D_1833)

## Proteins
Glycerol-3-phosphate O-acyltransferase 2 (GPT2, P36148); Glycerol-3-phosphate O-acyltransferase 1 (SCT1, P32784); acyl-CoA:lyso-phospholipid acyltransferase (ALE1, Q08548); Probable 1-acyl-sn-glycerol-3-phosphate acyltransferase (SLC1, P33333); Lipase 4 (TGL4, P36165); Lysophosphatidic acid:oleoyl-CoA acyltransferase 1 (LOA1, Q06508); Lipase 5 (TGL5, Q12043); CDP-diacylglycerol--glycerol-3-phosphate 3-phosphatidyltransferase (PGS1, P25578); Phosphatidate cytidylyltransferase, mitochondrial (TAM41, P53230); Phosphatidylglycerophosphatase GEP4, mitochondrial (GEP4, P38812); Protein UPS1, mitochondrial (UPS1, Q05776); Mitochondrial distribution and morphology protein 34 (MDM34, P53083); Phosphatidate cytidylyltransferase (CDS1, P38221); Mitochondrial distribution and morphology protein 35 (MDM35, O60200); Maintenance of mitochondrial morphology protein 1 (MMM1, P41800); Mitochondrial distribution and morphology protein 10 (MDM10, P18409); Mitochondrial distribution and morphology protein 12 (MDM12, Q92328); Cardiolipin synthase (CMP-forming) (CRD1, Q07560); lipase Cldp1 (CENPK1137D_3078, N1P9W4); transacylase Taz1p (CENPK1137D_1833, N1NWI7)

## Metabolites
(2E)-Hexadecenoyl-CoA; 1-MLCL(0:0/10:0/14:1(9Z)/22:0); 1-palmitoylglycerol 3-phosphate; 2-MLCL(10:0/14:1(9Z)/22:0/0:0); CDP-DG(10:0/14:1(9Z)); CDP-DG(22:0/24:1(11Z)); CL(10:0/14:1(9Z)/22:0/24:1(11Z)); Coenzyme A; Cytidine monophosphate; Cytidine triphosphate; Glycerol 3-phosphate; Glycerone phosphate; Hydrogen Ion; NADP; NADPH; PA(10:0/14:1(9Z)); PG(16:0/16:0); PGP(16:0/16:0); Palmityl-CoA; Phosphate; Pyrophosphate; Water

Pathway: Cardiolipin Biosynthesis CL(10:0/14:1(9Z)/22:0/24:1(11Z)) (SMP0003917, PW004715)